One subsystem of iECW_1372 (pascalaldo/bigg_models_data), a genome-scale metabolic model of an organism or community that the file does not name: 5 reactions and 9 genes.

1. glutaminase, EC 1.4.1.13, 1.4.7.1, 3.5.1.2
   H2O + L-Glutamine → L-Glutamate + Ammonium  (periplasm)
   Genes: ECW_m3215

2. glutamine synthetase, EC 6.3.1.2
   Ammonium + L-Glutamate + ATP → L-Glutamine + ADP + Phosphate + H+  (cytosol)
   Genes: ECW_m4174 or ECW_m1393

3. glutaminase, EC 1.4.1.13, 1.4.7.1, 3.5.1.2
   L-Glutamine + H2O → Ammonium + L-Glutamate  (cytosol)
   Genes: ECW_m1982 or ECW_m0558 or ECW_m1653

4. glutamate dehydrogenase (NADP), EC 1.4.1.13, 1.4.1.3, 1.4.1.4
   H2O + NADP+ + L-Glutamate ⇌ 2-Oxoglutarate + Ammonium + NADPH + H+  (cytosol)
   Genes: ECW_m1930

5. glutamate synthase (NADPH), EC 1.4.1.13
   L-Glutamine + 2-Oxoglutarate + NADPH + H+ → NADP+ + 2 L-Glutamate  (cytosol)
   Genes: ECW_m3485 and ECW_m3486

Subsystem: Glutamate Metabolism